Membrane bioenergetics in Lactobacillus fermentum IFO 3956
Subsystem of EMBL GEMs Lactobacillus fermentum IFO 3956, a genome-scale metabolic model of Lactobacillus fermentum IFO 3956. It holds 3 reactions and 4 genes.
The model file names no subsystems; reactions are grouped by the subsystem or pathway that their identifiers have in BiGG, VMH, KEGG or MetaCyc, so a group may be only a fragment of its pathway.

reaction | equation | compartment | EC | gene rule | PMID
FMN reductase  NADPH dependent | FMN + H+ + NADPH -> NADP+ + Flavin mononucleotide reduced | cytosol | - | FA028_RS00625 [WP_003683965_1] | -
Menaquinol oxidase  71 protons | 2 H+ [cytosol] + 0.5 O2 [cytosol] + Menaquinol 7 [cytosol] -> H2O [cytosol] + 2 H+ [extracellular space] + Menaquinone 7 [cytosol] | several | - | WP_004563331.1 and WP_012390834.1 | -
NADH dehydrogenase  Menaquinone 7  no proton | H+ + NADH + Menaquinone 7 -> NAD+ + Menaquinol 7 | cytosol | - | WP_012391338.1 | -

Genes: WP_004563331.1, WP_012390834.1, FA028_RS00625, WP_012391338.1